Arginine and Proline Metabolism in Escherichia coli str. K-12 substr. MG1655
Subsystem of iMC1010v2 (hscotthinton/COBRA-Matlab_Metabolic_Modeling_Course), a genome-scale metabolic model of Escherichia coli str. K-12 substr. MG1655. It holds 43 reactions and 34 genes.

1. acetylornithine deacetylase, EC 3.5.1.16
   N2-Acetyl-L-ornithine + H2O -> Acetate + Ornithine  (cytosol)
   Genes: argE [b3957]
   Note: LOCUS:b3957#ABBREVIATION:argE#ECNUMBERS:3.5.1.16#

2. ornithine carbamoyltransferase, EC 2.1.3.3
   Carbamoyl phosphate + Ornithine <-> L-Citrulline + H+ + Phosphate  (cytosol)
   Genes: (argI [b4254]) or (argF [b0273])
   Note: LOCUS:b0273#ABBREVIATION:argF#ECNUMBERS:2.1.3.3#

3. argininosuccinate synthase, EC 6.3.4.5
   L-Aspartate + ATP + L-Citrulline -> AMP + N(omega)-(L-Arginino)succinate + H+ + Diphosphate  (cytosol)
   Genes: argG [b3172]
   Note: LOCUS:b3172#ABBREVIATION:argG#ECNUMBERS:6.3.4.5#

4. argininosuccinate lyase, EC 4.3.2.1
   N(omega)-(L-Arginino)succinate <-> L-Arginine + Fumarate  (cytosol)
   Genes: argH [b3960]
   Note: LOCUS:b3960#ABBREVIATION:argH#ECNUMBERS:4.3.2.1#

5. arginine decarboxylase, EC 4.1.1.19
   L-Arginine + H+ -> Agmatine + CO2  (cytosol)
   Genes: (speA [b2938]) or (adiA [b4117])
   Note: LOCUS:b2938#ABBREVIATION:speA#ECNUMBERS:4.1.1.19#

6. agmatinase, EC 3.5.3.11
   Agmatine + H2O -> Putrescine + Urea  (cytosol)
   Genes: speB [b2937]
   Note: LOCUS:b2937#ABBREVIATION:speB#ECNUMBERS:3.5.3.11#

7. Putrescine Transaminase, EC 2.6.1.29
   2-Oxoglutarate + Putrescine -> 4-Aminobutanal + L-Glutamate  (cytosol)

8. Aminobutyraldehyde dehydrogenase, EC 1.2.1.19
   4-Aminobutanal + H2O + NAD+ -> 4-Aminobutanoate + 2 H+ + NADH  (cytosol)

9. 4-aminobutyrate transaminase, EC 2.6.1.19
   4-Aminobutanoate + 2-Oxoglutarate -> L-Glutamate + Succinic semialdehyde  (cytosol)
   Genes: (gabT [b2662]) or (puuE [b1302])
   Note: LOCUS:b1302#ABBREVIATION:puuE#ECNUMBERS:2.6.1.19#

10. N-acetylglutamate synthase, EC 2.3.1.1
   Acetyl-CoA + L-Glutamate -> N-Acetyl-L-glutamate + CoA + H+  (cytosol)
   Genes: argA [b2818]
   Note: LOCUS:b2818#ABBREVIATION:argA#ECNUMBERS:2.3.1.1#

11. acetylglutamate kinase, EC 2.7.2.8
   N-Acetyl-L-glutamate + ATP -> N-Acetyl-L-glutamyl 5-phosphate + ADP  (cytosol)
   Genes: argB [b3959]
   Note: LOCUS:b3959#ABBREVIATION:argB#ECNUMBERS:2.7.2.8#

12. N-acetyl-g-glutamyl-phosphate reductase, EC 1.2.1.38
   N-Acetyl-L-glutamate 5-semialdehyde + NADP+ + Phosphate <-> N-Acetyl-L-glutamyl 5-phosphate + H+ + NADPH  (cytosol)
   Genes: argC [b3958]
   Note: LOCUS:b3958#ABBREVIATION:argC#ECNUMBERS:1.2.1.38#

13. acetylornithine transaminase, EC 2.6.1.11
   N2-Acetyl-L-ornithine + 2-Oxoglutarate <-> N-Acetyl-L-glutamate 5-semialdehyde + L-Glutamate  (cytosol)
   Genes: argD [b3359]
   Note: LOCUS:b3359#ABBREVIATION:argD#ECNUMBERS:2.6.1.11,-!-,2.6.1.17#

14. N-acetylornithine deacetylase
   N-Acetyl-L-glutamate 5-semialdehyde + H2O -> Acetate + L-Glutamate 5-semialdehyde  (cytosol)
   Genes: argE [b3957]

15. L-glutamate 5-semialdehyde dehydratase (spontaneous)
   L-Glutamate 5-semialdehyde -> 1-Pyrroline-5-carboxylate + H2O + H+  (cytosol)
   Note: Needed in L-proline biosynthesis

16. 1-pyrroline-5-carboxylate dehydrogenase, EC 1.5.1.12
   1-Pyrroline-5-carboxylate + 2 H2O + NAD+ -> L-Glutamate + H+ + NADH  (cytosol)
   Genes: putA [b1014]
   Note: Oxidizes other 1-pyrrolines, e.g. 3-hydroxy-1-pyrroline-5-carboxylate forms 4-hydroxyglutamate

17. glutamate 5-kinase, EC 2.7.2.11
   ATP + L-Glutamate -> ADP + L-Glutamate 5-phosphate  (cytosol)
   Genes: proB [b0242]
   Note: LOCUS:b0242#ABBREVIATION:proB#ECNUMBERS:2.7.2.11#

18. glutamate-5-semialdehyde dehydrogenase, EC 1.2.1.41
   L-Glutamate 5-phosphate + H+ + NADPH -> L-Glutamate 5-semialdehyde + NADP+ + Phosphate  (cytosol)
   Genes: proA [b0243]
   Note: LOCUS:b0243#ABBREVIATION:proA#ECNUMBERS:1.2.1.41#

19. 2-keto-4-methylthiobutyrate transamination, EC 2.6.1.5, 2.6.1.57
   2-keto-4-methylthiobutyrate + L-Glutamate -> 2-Oxoglutarate + L-Methionine  (cytosol)

20. ornithine transaminase, EC 2.6.1.13
   2-Oxoglutarate + Ornithine -> L-Glutamate 5-semialdehyde + L-Glutamate  (cytosol)
   Genes: patA [b3073]
   Note: LOCUS:b3073#ABBREVIATION:ygjG#ECNUMBERS:2.6.1.29#

21. Succinylornithine transaminase, EC 2.6.1.81
   2-Oxoglutarate + N2-Succinyl-L-ornithine -> L-Glutamate + N2-Succinyl-L-glutamate 5-semialdehyde  (cytosol)
   Genes: astB [b1745]
   Evidence: PMID 9696779

22. Succinylglutamic semialdehyde dehydrogenase, EC 1.2.1.71
   H2O + NAD+ + N2-Succinyl-L-glutamate 5-semialdehyde -> 2 H+ + NADH + N2-Succinyl-L-glutamate  (cytosol)
   Genes: astD [b1746]
   Evidence: PMID 9696779
   Note: JLR- had to add h2o to balance (R05049)

23. Succinylglutamate desuccinylase, EC 3.5.1.96
   H2O + N2-Succinyl-L-glutamate -> L-Glutamate + Succinate  (cytosol)
   Genes: astE [b1744]
   Evidence: PMID 9696779
   Note: JLR- (R00411)

24. pyrroline-5-carboxylate reductase, EC 1.5.1.2
   1-Pyrroline-5-carboxylate + 2 H+ + NADPH -> NADP+ + L-Proline  (cytosol)
   Genes: proC [b0386]
   Note: LOCUS:b0386#ABBREVIATION:proC#ECNUMBERS:1.5.1.2#

25. Proline dehydrogenase, EC 1.5.99.8
   FAD + L-Proline -> 1-Pyrroline-5-carboxylate + FADH2 + H+  (cytosol)
   Genes: putA [b1014]

26. succinate-semialdehyde dehydrogenase (NAD), EC 1.2.1.24
   H2O + NAD+ + Succinic semialdehyde -> 2 H+ + NADH + Succinate  (cytosol)

27. succinate-semialdehyde dehydrogenase (NADP), EC 1.2.1.16
   H2O + NADP+ + Succinic semialdehyde -> 2 H+ + NADPH + Succinate  (cytosol)
   Genes: gabD [b2661]
   Note: LOCUS:b2661#ABBREVIATION:gabD#ECNUMBERS:1.2.1.16#

28. spermidine synthase, EC 2.5.1.16
   S-Adenosylmethioninamine + Putrescine -> 5-Methylthioadenosine + H+ + Spermidine  (cytosol)
   Genes: speE [b0121]
   Note: LOCUS:b0121#ABBREVIATION:speE#ECNUMBERS:2.5.1.16#

29. methylthioadenosine nucleosidase, EC 3.2.2.16
   5-Methylthioadenosine + H2O -> 5-Methylthio-D-ribose + Adenine  (cytosol)
   Genes: mtn [b0159]
   Evidence: PMID 9524204
   Note: LOCUS:b0159#ABBREVIATION:pfs#ECNUMBERS:3.2.2.9,-!-,3.2.2.16#

30. 5-methylthioribose kinase, EC 2.7.1.100
   5-Methylthio-D-ribose + ATP -> 5-Methylthio-5-deoxy-D-ribose 1-phosphate + ADP + H+  (cytosol)

31. 5-methylthioribose-1-phosphate isomerase, EC 5.3.1.23
   5-Methylthio-5-deoxy-D-ribose 1-phosphate <-> 5-Methylthio-5-deoxy-D-ribulose 1-phosphate  (cytosol)

32. 5-Methylthio-5-deoxy-D-ribulose 1-phosphate dehydratase, EC 4.2.1.109
   5-Methylthio-5-deoxy-D-ribulose 1-phosphate -> 2,3-diketo-5-methylthio-1-phosphopentane + H2O  (cytosol)
   Evidence: PMID 12022921
   Note: JLR- Based on reaction given for B. subtilis (Sekowska A and A. Danchin paper(2002) )

33. 2,3-diketo-5-methylthio-1-phosphopentane degradation reaction
   2,3-diketo-5-methylthio-1-phosphopentane + H2O + O2 -> 2-keto-4-methylthiobutyrate + Formate + 2 H+ + Phosphate  (cytosol)
   Note: JLR- based on B. subtilis and K. pneumoniae reactions (not sure about the h2o and h)

34. 2,3-diketo-5-methylthio-1-phosphopentane degradation reaction
   2,3-diketo-5-methylthio-1-phosphopentane + 3 H2O -> 2-keto-4-methylthiobutyrate + Formate + 6 H+ + Phosphate  (cytosol)
   Evidence: PMID 12022921
   Note: JLR- Added H2O to left side so that oxygen requirement (as in reaction DKMPPD) isn't there

35. Glutathionylspermidine synthetase, EC 6.3.1.8
   ATP + Reduced glutathione + Spermidine -> ADP + Glutathionylspermidine + H+ + Phosphate  (cytosol)
   Genes: gss [b2988]
   Evidence: PMID 7775463

36. Glutathionylspermidine amidase, EC 3.5.1.78
   Glutathionylspermidine + H2O -> Reduced glutathione + Spermidine  (cytosol)
   Genes: gss [b2988]
   Evidence: PMID 7775463

37. Spermidine acetyltransferase, EC 2.3.1.57
   Acetyl-CoA + Spermidine -> N1-Acetylspermidine + CoA + H+  (cytosol)
   Genes: speG [b1584]
   Evidence: PMID 8077207
   Note: JLR
rxn DIAMT was redundant and has been deleted - NCD

38. Spermidine acetyltransferase (N8), EC 2.3.1.57
   Acetyl-CoA + Spermidine -> CoA + H+ + N8-Acetylspermidine  (cytosol)
   Genes: speG [b1584]
   Evidence: PMID 8077207

39. Arginine succinyltransferase, EC 2.3.1.109
   L-Arginine + Succinyl-CoA -> CoA + H+ + N2-Succinyl-L-arginine  (cytosol)
   Genes: astA [b1747]
   Evidence: PMID 9696779

40. Succinylarginine dihydrolase, EC 2.6.1.69
   2 H2O + 2 H+ + N2-Succinyl-L-arginine -> CO2 + 2 Ammonium + N2-Succinyl-L-ornithine  (cytosol)
   Genes: astC [b1748]
   Evidence: PMID 9696779
   Note: JLR- had to add h2o to balance (R04189)

41. Ornithine Decarboxylase, EC 4.1.1.17
   H+ + Ornithine -> CO2 + Putrescine  (cytosol)
   Genes: (speC [b2965]) or (speF [b0693])
   Note: JLR- added proton to balance

42. Adenosylmethionine decarboxylase, EC 4.1.1.50
   S-Adenosyl-L-methionine + H+ <-> S-Adenosylmethioninamine + CO2  (cytosol)
   Genes: speD [b0120]
   Note: JLR- added reversible form of ADMDC

43. carbamoyl-phosphate synthase (glutamine-hydrolysing), EC 6.3.5.5
   2 ATP + L-Glutamine + H2O + Bicarbonate -> 2 ADP + Carbamoyl phosphate + L-Glutamate + 2 H+ + Phosphate  (cytosol)
   Genes: carA [b0032] and carB [b0033]
   Note: LOCUS:b0032#ABBREVIATION:carA#ECNUMBERS:6.3.5.5#

Genes: gabT, puuE, argB, argA, argE, argD, speD, speB, argC, speA, adiA, argH, argG, astA, carA, carB, proA, proB, gss, mtn, argI, argF, speC, speF, patA, putA, proC, astC, astE, astD, astB, speG, speE, gabD